Fischerella-sp-NIES-3754 (paromita98/RECONSTRUCTION-OF-GENOME-SCALE-METABOLIC-MODEL): glycogen degradation I
Organism: an organism or community that the file does not name
24 reactions and 6 genes.

1. sucrose glucohydrolase (rxn00575_c0), EC 3.2.1.26, 3.2.1.48
   H2O + Sucrose -> D-Glucose + D-Fructose  (cytosol)
   Genes: NZ_AP017305_1_5035315_5036826 or NZ_AP017305_1_5611647_5610358

2. ATP:D-glucose 6-phosphotransferase (rxn00216_c0), EC 2.7.1.1, 2.7.1.2
   D-Glucose + ATP -> H+ + ADP + D-glucose-6-phosphate  (cytosol)

3. alpha-D-Glucose 1-phosphate 1,6-phosphomutase (rxn00704_c0), EC 5.4.2.2, 2.7.5.1
   Glucose-1-phosphate <-> D-glucose-6-phosphate  (cytosol)

4. Amylomaltase (maltotriose) (rxn08126_c0), EC 2.4.1.25, 2.4.1.3
   Maltose + Amylotriose <-> D-Glucose + Maltotetraose  (cytosol)
   Genes: NZ_AP017305_1_5035191_5033674 or NZ_AP017305_1_5585558_5587036

5. Amylomaltase (maltotetraose) (rxn08127_c0), EC 2.4.1.25, 2.4.1.3
   Maltose + Maltotetraose <-> D-Glucose + Maltopentaose  (cytosol)
   Genes: NZ_AP017305_1_5035191_5033674 or NZ_AP017305_1_5585558_5587036

6. Amylomaltase (maltopentaose) (rxn08128_c0), EC 2.4.1.25, 2.4.1.3
   Maltose + Maltopentaose <-> D-Glucose + Maltohexaose  (cytosol)
   Genes: NZ_AP017305_1_5035191_5033674 or NZ_AP017305_1_5585558_5587036

7. Amylomaltase (maltohexaose) (rxn08129_c0), EC 2.4.1.25, 2.4.1.3
   Maltose + Maltohexaose <-> D-Glucose + Maltoheptaose  (cytosol)
   Genes: NZ_AP017305_1_5035191_5033674 or NZ_AP017305_1_5585558_5587036

8. D-Ribose 1,5-phosphomutase (rxn00778_c0), EC 5.4.2.2, 2.7.5.1
   Ribose 1-phosphate <-> ribose-5-phosphate  (cytosol)

9. alpha-D-Hexose 1-phosphate 1,6-phosphomutase (rxn02379_c0), EC 5.4.2.2, 2.7.5.1
   alpha-D-Hexose 1-phosphate <-> alpha-D-Hexose 6-phosphate  (cytosol)

10. Maltodextrin glucosidase (maltotriose) (rxn05746_c0), EC 3.2.1.20
   H2O + Amylotriose -> Maltose + D-Glucose  (cytosol)
   Genes: NZ_AP017305_1_5035315_5036826

11. maltose glucohydrolase (rxn00022_c0), EC 3.2.1.20
   H2O + Maltose -> 2 D-Glucose  (cytosol)
   Genes: NZ_AP017305_1_5035315_5036826

12. 1,4-alpha-D-Glucan:orthophosphate alpha-D-glucosyltransferase (rxn06096_c0), EC 2.4.1.1
   Phosphate + Starch -> Glucose-1-phosphate + Amylose  (cytosol)
   Genes: NZ_AP017305_1_5643827_5645986 or NZ_AP017305_1_5760929_5758839

13. glycogen phosphorylase (rxn10363_c0), EC 2.4.1.1
   Phosphate + branching glycogen <-> Glucose-1-phosphate + glycogen(n-1)branch  (cytosol)
   Genes: NZ_AP017305_1_5643827_5645986 or NZ_AP017305_1_5760929_5758839

14. alpha-D-glucose 1,6-phosphomutase (rxn12204_c0), EC 5.4.2.2, 2.7.5.1
   Glucose-1-phosphate <-> beta-D-Glucose 6-phosphate  (cytosol)

15. Maltodextrin glucosidase (dextrin) (rxn09989_c0), EC 3.2.1.20
   5 H2O + Dextrin -> 6 D-Glucose  (cytosol)
   Genes: NZ_AP017305_1_5035315_5036826

16. maltose glucohydrolase (rxn15010_c0), EC 3.2.1.20
   H2O + alpha-Maltose -> 2 ALPHA-D-GLUCOSE  (cytosol)
   Genes: NZ_AP017305_1_5035315_5036826

17. ATP:alpha-D-glucose 6-phosphotransferase (rxn15249_c0), EC 2.7.1.1, 2.7.1.2
   ATP + ALPHA-D-GLUCOSE -> H+ + ADP + 6-O-phosphonato-alpha-D-glucopyranose  (cytosol)

18. maltose glucohydrolase (rxn15011_c0), EC 3.2.1.20
   H2O + beta-Maltose -> 2 ALPHA-D-GLUCOSE  (cytosol)
   Genes: NZ_AP017305_1_5035315_5036826

19. sucrose glucohydrolase (rxn15067_c0), EC 3.2.1.20
   H2O + Sucrose -> D-Fructose + beta-D-Glucose  (cytosol)
   Genes: NZ_AP017305_1_5035315_5036826

20. ATP:beta-D-glucose 6-phosphotransferase (rxn01169_c0), EC 2.7.1.1, 2.7.1.2
   ATP + beta-D-Glucose -> H+ + ADP + beta-D-Glucose 6-phosphate  (cytosol)

21. sucrose glucohydrolase (rxn15068_c0), EC 3.2.1.20
   H2O + Sucrose -> D-Fructose + ALPHA-D-GLUCOSE  (cytosol)
   Genes: NZ_AP017305_1_5035315_5036826

22. D-Ribose 1,5-phosphomutase (rxn15115_c0), EC 5.4.2.2, 2.7.5.1
   Ribose 1-phosphate <-> alpha-D-Ribose 5-phosphate  (cytosol)

23. R06185 (rxn15594_c0), EC 2.4.1.1
   Phosphate + Dextrin -> Glucose-1-phosphate + Amylose  (cytosol)
   Genes: NZ_AP017305_1_5643827_5645986 or NZ_AP017305_1_5760929_5758839

24. maltodextrin glucosidase (rxn90024_c0), EC 3.2.1.20
   3 H2O + Maltodextrin -> 4 D-Glucose  (cytosol)
   Genes: NZ_AP017305_1_5035315_5036826

Genes: NZ_AP017305_1_5035315_5036826, NZ_AP017305_1_5611647_5610358, NZ_AP017305_1_5643827_5645986, NZ_AP017305_1_5760929_5758839, NZ_AP017305_1_5035191_5033674, NZ_AP017305_1_5585558_5587036